Biosynthesis of secondary metabolites - Arthrobacter sp. YN (part 2 of 3)
KEGG pathway arn01110
Organism: Arthrobacter sp. YN (Prokaryotes > Bacteria > Actinomycetota > Arthrobacter)
Genes are placed on KEGG's reference pathway by orthology. The organism may not use every step.
Only part of this genome's gene assignments is listed here.

[Menaquinone biosynthesis, chorismate (+ polyprenyl-PP) => menaquinol (module M00116, partly present)]
(7) 1,4-Dihydroxy-2-naphthoyl-CoA <=> 1,4-Dihydroxy-2-naphthoate. Reaction R07262.
(8) 1,4-Dihydroxy-2-naphthoate + all-trans-Polyprenyl diphosphate <=> Demethylmenaquinol. all-trans-Polyprenyl diphosphate + 1,4-Dihydroxy-2-naphthoate <=> Demethylmenaquinol + Diphosphate + CO2 (R10757, EC 2.5.1.74). Catalysed by 1,4-dihydroxy-2-naphthoate polyprenyltransferase: CGK93_18390.
(9) Demethylmenaquinol <=> Menaquinol. Demethylmenaquinol + S-Adenosyl-L-methionine <=> Menaquinol + S-Adenosyl-L-homocysteine (R09736, EC 2.1.1.163). Catalysed by demethylmenaquinone methyltransferase / 2-methoxy-6-polyprenyl-1,4-benzoquinol methylase: CGK93_17630.

[Tryptophan biosynthesis, chorismate => tryptophan (module M00023, partly present)]
(1) Chorismate <=> Anthranilate. Chorismate + Ammonia <=> Anthranilate + Pyruvate + H2O (R00985, EC 4.1.3.27). Catalysed by anthranilate synthase component I: CGK93_09630. Alternatively: Chorismate + L-Glutamine <=> Anthranilate + Pyruvate + L-Glutamate (R00986, EC 4.1.3.27). Catalysed by anthranilate synthase component I: CGK93_09630.
(2) Anthranilate <=> N-(5-Phospho-D-ribosyl)anthranilate. N-(5-Phospho-D-ribosyl)anthranilate + Diphosphate <=> Anthranilate + 5-Phospho-alpha-D-ribose 1-diphosphate (R01073, EC 2.4.2.18). Catalysed by anthranilate phosphoribosyltransferase: trpD (CGK93_12890).
(3) N-(5-Phospho-D-ribosyl)anthranilate <=> 1-(2-Carboxyphenylamino)-1-deoxy-D-ribulose 5-phosphate (R03509, EC 5.3.1.24). Catalysed by phosphoribosylanthranilate isomerase: CGK93_19910; phosphoribosyl isomerase A: CGK93_08285.
(4) 1-(2-Carboxyphenylamino)-1-deoxy-D-ribulose 5-phosphate <=> Indoleglycerol phosphate. 1-(2-Carboxyphenylamino)-1-deoxy-D-ribulose 5-phosphate <=> Indoleglycerol phosphate + CO2 + H2O (R03508, EC 4.1.1.48). Catalysed by indole-3-glycerol phosphate synthase: CGK93_09645.
(5) Indoleglycerol phosphate <=> L-Tryptophan. L-Serine + Indoleglycerol phosphate <=> L-Tryptophan + D-Glyceraldehyde 3-phosphate + H2O (R02722, EC 4.2.1.20). Catalysed by tryptophan synthase alpha chain: CGK93_09655; tryptophan synthase beta chain: trpB (CGK93_09650).

[Trehalose biosynthesis, D-glucose-1P => trehalose (module M00565, partly present)]
(1) D-Glucose 1-phosphate <=> ADP-glucose. ATP + D-Glucose 1-phosphate <=> Diphosphate + ADP-glucose (R00948, EC 2.7.7.27). Catalysed by glucose-1-phosphate adenylyltransferase: glgC (CGK93_12445).
(2) ADP-glucose <=> Amylose. Reaction R02421.
(3) Amylose <=> Starch (R02110, EC 2.4.1.18). Catalysed by 1,4-alpha-glucan branching enzyme: CGK93_04620.
(4) Starch <=> Maltodextrin. Starch + n H2O <=> (n+1) Maltodextrin (R11261, EC 3.2.1.68). Catalysed by isoamylase: glgX (CGK93_16550).
(5) Maltodextrin <=> 1-alpha-D-[(1->4)-alpha-D-Glucosyl](n-1)-alpha-D-glucopyranoside (R01824, EC 5.4.99.15). Catalysed by (1->4)-alpha-D-glucan 1-alpha-D-glucosylmutase: treY (CGK93_16545).
(6) 1-alpha-D-[(1->4)-alpha-D-Glucosyl](n-1)-alpha-D-glucopyranoside <=> alpha,alpha-Trehalose. 1-alpha-D-[(1->4)-alpha-D-Glucosyl](n-1)-alpha-D-glucopyranoside + H2O <=> alpha,alpha-Trehalose + Maltodextrin (R11256, EC 3.2.1.141). Catalysed by maltooligosyltrehalose trehalohydrolase: treZ (CGK93_16540).

[Ornithine-ammonia cycle (module M00978, partly present)]
(1) Ammonia <=> L-Glutamine. ATP + L-Glutamate + Ammonia <=> ADP + Orthophosphate + L-Glutamine (R00253, EC 6.3.1.2). Catalysed by glutamine synthetase: glnA (CGK93_08935), glnA (CGK93_08960).
(2) L-Glutamine <=> Carbamoyl phosphate. 2 ATP + L-Glutamine + HCO3- + H2O <=> 2 ADP + Orthophosphate + L-Glutamate + Carbamoyl phosphate (R00575, EC 6.3.5.5). Catalysed by carbamoyl-phosphate synthase large subunit: carB (CGK93_13160); carbamoyl-phosphate synthase small subunit: CGK93_13165.
(3) Carbamoyl phosphate <=> L-Citrulline. Carbamoyl phosphate + L-Ornithine <=> Orthophosphate + L-Citrulline (R01398, EC 2.1.3.3). Catalysed by ornithine carbamoyltransferase: argF (CGK93_08460).
(4) L-Citrulline <=> N-(L-Arginino)succinate. ATP + L-Citrulline + L-Aspartate <=> AMP + Diphosphate + N-(L-Arginino)succinate (R01954, EC 6.3.4.5). Catalysed by argininosuccinate synthase: CGK93_08470.
(5) N-(L-Arginino)succinate <=> L-Arginine. N-(L-Arginino)succinate <=> Fumarate + L-Arginine (R01086, EC 4.3.2.1). Catalysed by argininosuccinate lyase: argH (CGK93_08475).
(6) L-Arginine <=> CO2 + Ammonia. Reaction R13308.

[Glyoxylate cycle (module M00012, partly present)]
(1) Acetyl-CoA + Oxaloacetate <=> Citrate. Citrate + CoA <=> Acetyl-CoA + H2O + Oxaloacetate (R00351, EC 2.3.3.1, 2.3.3.5). Catalysed by citrate synthase: CGK93_10090, CGK93_16100; 2-methylcitrate synthase: CGK93_08575.
(2) Citrate <=> cis-Aconitate. Reaction R01325.
(3) cis-Aconitate <=> Isocitrate. Reaction R01900.
(4) Isocitrate <=> Glyoxylate. Isocitrate <=> Succinate + Glyoxylate (R00479, EC 4.1.3.1). Catalysed by isocitrate/methylisocitrate lyase: CGK93_03820.
(5) Acetyl-CoA + Glyoxylate <=> (S)-Malate. (S)-Malate + CoA <=> Acetyl-CoA + H2O + Glyoxylate (R00472, EC 2.3.3.9). Catalysed by malate synthase: CGK93_19105.
(6) (S)-Malate <=> Oxaloacetate. (S)-Malate + NAD+ <=> Oxaloacetate + NADH + H+ (R00342, EC 1.1.1.37). Catalysed by malate dehydrogenase: CGK93_03060.

[Phenylalanine biosynthesis, chorismate => phenylpyruvate => phenylalanine (module M00024, partly present)]
(1) Chorismate <=> Prephenate (R01715, EC 5.4.99.5). Catalysed by chorismate mutase: CGK93_15645.
(2) Prephenate <=> Phenylpyruvate. Prephenate <=> Phenylpyruvate + H2O + CO2 (R01373, EC 4.2.1.51). Catalysed by prephenate dehydratase: CGK93_00690, CGK93_20355.
(3) Phenylpyruvate <=> L-Phenylalanine. L-Phenylalanine + 2-Oxoglutarate <=> Phenylpyruvate + L-Glutamate (R00694, EC 2.6.1.1, 2.6.1.9). Catalysed by aspartate aminotransferase: CGK93_16930; histidinol-phosphate aminotransferase: CGK93_08270, CGK93_21685.

[Pantothenate biosynthesis, valine/L-aspartate => pantothenate (module M00119, partly present)]
(1) L-Valine <=> 3-Methyl-2-oxobutanoic acid. Reaction R01214 (CGK93_14630), as in step 5 of module M00019.
(2) 3-Methyl-2-oxobutanoic acid <=> 2-Dehydropantoate. Reaction R01226.
(3) 2-Dehydropantoate <=> (R)-Pantoate. Reaction R02472.
(4) New starting compound: L-Aspartate <=> beta-Alanine. L-Aspartate <=> beta-Alanine + CO2 (R00489, EC 4.1.1.11). Catalysed by aspartate 1-decarboxylase: CGK93_20800.
(5) (R)-Pantoate + beta-Alanine <=> Pantothenate. ATP + (R)-Pantoate + beta-Alanine <=> AMP + Diphosphate + Pantothenate (R02473, EC 6.3.2.1). Catalysed by pantoate--beta-alanine ligase: CGK93_00930.

[Further reactions]
- OPC8-CoA <=> trans-2-Enoyl-OPC8-CoA. OPC8-CoA + FAD <=> trans-2-Enoyl-OPC8-CoA + FADH2 (R07888, EC 1.3.3.6). Catalysed by acyl-CoA oxidase: CGK93_12455.
- 3-Oxo-OPC8-CoA <=> OPC6-CoA. OPC6-CoA + Acetyl-CoA <=> CoA + 3-Oxo-OPC8-CoA (R07891, EC 2.3.1.16). Catalysed by acetyl-CoA acyltransferase: CGK93_09235.
- OPC6-CoA <=> trans-2-Enoyl-OPC6-CoA. OPC6-CoA + FAD <=> trans-2-Enoyl-OPC6-CoA + FADH2 (R07892, EC 1.3.3.6). Catalysed by acyl-CoA oxidase: CGK93_12455.
- 3-Oxo-OPC6-CoA <=> OPC4-CoA. OPC4-CoA + Acetyl-CoA <=> CoA + 3-Oxo-OPC6-CoA (R07895, EC 2.3.1.16). Catalysed by acetyl-CoA acyltransferase: CGK93_09235.
- OPC4-CoA <=> trans-2-Enoyl-OPC4-CoA. OPC4-CoA + FAD <=> trans-2-Enoyl-OPC4-CoA + FADH2 (R07896, EC 1.3.3.6). Catalysed by acyl-CoA oxidase: CGK93_12455.
- 3-Oxo-OPC4-CoA <=> (+)-7-Isojasmonic acid CoA. (+)-7-Isojasmonic acid CoA + Acetyl-CoA <=> CoA + 3-Oxo-OPC4-CoA (R07899, EC 2.3.1.16). Catalysed by acetyl-CoA acyltransferase: CGK93_09235.
- Geranylgeranyl diphosphate <=> Prephytoene diphosphate. 2 Geranylgeranyl diphosphate <=> Diphosphate + Prephytoene diphosphate (R02065, EC 2.5.1.32). Catalysed by 15-cis-phytoene synthase: CGK93_01860.
- Prephytoene diphosphate <=> 15-cis-Phytoene. Prephytoene diphosphate <=> Diphosphate + 15-cis-Phytoene (R04218, EC 2.5.1.32). Catalysed by 15-cis-phytoene synthase: CGK93_01860.
- Acetyl-CoA <=> Acetoacetyl-CoA. 2 Acetyl-CoA <=> CoA + Acetoacetyl-CoA (R00238, EC 2.3.1.16, 2.3.1.9). Catalysed by acetyl-CoA C-acetyltransferase: CGK93_02385, CGK93_12465, CGK93_16875; acetyl-CoA acyltransferase: CGK93_09235.
- 2-Methoxy-6-all-trans-polyprenyl-1,4-benzoquinol <=> 5-Methoxy-2-methyl-3-(all-trans-polyprenyl)benzene-1,4-diol. S-Adenosyl-L-methionine + 2-Methoxy-6-all-trans-polyprenyl-1,4-benzoquinol <=> S-Adenosyl-L-homocysteine + 5-Methoxy-2-methyl-3-(all-trans-polyprenyl)benzene-1,4-diol (R09737, EC 2.1.1.201). Catalysed by demethylmenaquinone methyltransferase / 2-methoxy-6-polyprenyl-1,4-benzoquinol methylase: CGK93_17630.
- D-Fructose 6-phosphate <=> D-Mannose 6-phosphate. D-Mannose 6-phosphate <=> D-Fructose 6-phosphate (R00772, EC 5.3.1.8). Catalysed by mannose-6-phosphate isomerase: manA (CGK93_06870).
- D-Mannose 6-phosphate <=> D-Mannose 1-phosphate (R01818, EC 5.4.2.8). Catalysed by phosphomannomutase: CGK93_04375, CGK93_07270.
- D-Mannose 1-phosphate <=> GDP-mannose. GTP + D-Mannose 1-phosphate <=> Diphosphate + GDP-mannose (R00885, EC 2.7.7.13). Catalysed by mannose-1-phosphate guanylyltransferase: CGK93_06590.
- L-Galactose <=> L-Galactono-1,4-lactone. L-Galactose + NAD+ <=> L-Galactono-1,4-lactone + NADH + H+ (R07675, EC 1.1.1.122). Catalysed by D-threo-aldose 1-dehydrogenase: CGK93_21165.
- Anthranilate <=> Anthraniloyl-CoA. ATP + Anthranilate + CoA <=> AMP + Diphosphate + Anthraniloyl-CoA (R00982, EC 6.2.1.32). Catalysed by 2-aminobenzoate-CoA ligase: CGK93_22615.
- Indoleglycerol phosphate <=> Indole. Indoleglycerol phosphate <=> Indole + D-Glyceraldehyde 3-phosphate (R02340, EC 4.2.1.20). Catalysed by tryptophan synthase alpha chain: CGK93_09655; tryptophan synthase beta chain: trpB.
- L-Methionine <=> S-Adenosyl-L-methionine. Orthophosphate + Diphosphate + S-Adenosyl-L-methionine <=> ATP + L-Methionine + H2O (R00177, EC 2.5.1.6). Catalysed by S-adenosylmethionine synthetase: CGK93_13130.
- L-Arogenate <=> L-Phenylalanine. L-Arogenate <=> L-Phenylalanine + H2O + CO2 (R00691, EC 4.2.1.51). Catalysed by prephenate dehydratase: CGK93_00690, CGK93_20355.
- 3-Dehydroshikimate <=> 3,4-Dihydroxybenzoate. 3-Dehydroshikimate <=> 3,4-Dihydroxybenzoate + H2O (R01627, EC 4.2.1.118). Catalysed by 3-dehydroshikimate dehydratase: CGK93_22690.
- L-Lysine <=> Cadaverine. L-Lysine <=> Cadaverine + CO2 (R00462, EC 4.1.1.18). Catalysed by lysine decarboxylase: CGK93_01525.
- Cadaverine => N-Hydroxycadaverine. Cadaverine + FADH2 + Oxygen <=> N-Hydroxycadaverine + FAD + H2O (R13598, EC 1.14.13.-). Catalysed by putrescine/cadaverine/1,3-diaminopropane N-hydroxylase: CGK93_01530.
- trans,trans-Farnesyl diphosphate <=> di-trans,poly-cis-Undecaprenyl diphosphate. trans,trans-Farnesyl diphosphate + 8 Isopentenyl diphosphate <=> di-trans,poly-cis-Undecaprenyl diphosphate + 8 Diphosphate (R06447, EC 2.5.1.31). Catalysed by undecaprenyl diphosphate synthase: CGK93_12970.
- Acyl-carrier protein + Malonyl-CoA <=> Malonyl-[acyl-carrier protein]. Malonyl-CoA + Acyl-carrier protein <=> CoA + Malonyl-[acyl-carrier protein] (R01626, EC 2.3.1.39). Catalysed by [acyl-carrier-protein] S-malonyltransferase: CGK93_14320.
- Acetyl-CoA <=> Malonyl-CoA. ATP + Acetyl-CoA + HCO3- <=> ADP + Orthophosphate + Malonyl-CoA (R00742, EC 6.4.1.2). Catalysed by acetyl-CoA/propionyl-CoA/long-chain acyl-CoA carboxylase, biotin carboxylase, biotin carboxyl carrier protein: CGK93_00340, CGK93_07320.
- Acetate <=> Acetyl-CoA. ATP + Acetate + CoA <=> AMP + Diphosphate + Acetyl-CoA (R00235, EC 6.2.1.1). Catalysed by acetyl-CoA synthetase: CGK93_02595, acs (CGK93_18850).
- Propanoyl-CoA + Acetyl-CoA <=> 2-Methylacetoacetyl-CoA. Propanoyl-CoA + Acetyl-CoA <=> CoA + 2-Methylacetoacetyl-CoA (R00927, EC 2.3.1.16). Catalysed by acetyl-CoA acyltransferase: CGK93_09235.
- cis-beta-D-Glucosyl-2-hydroxycinnamate <=> cis-2-Hydroxycinnamate. cis-beta-D-Glucosyl-2-hydroxycinnamate + H2O <=> cis-2-Hydroxycinnamate + D-Glucose (R04998, EC 3.2.1.21). Catalysed by beta-glucosidase: CGK93_03435; beta-glucosidase: CGK93_00580, CGK93_10020, CGK93_10435, CGK93_16835.
- Malonyl-CoA <=> Dodecanoyl-[acyl-carrier protein]. Malonyl-CoA + Acetyl-CoA <=> Dodecanoyl-[acyl-carrier protein] (R11671). Catalysed by 3-oxoacyl-[acyl-carrier protein] reductase: CGK93_00540, CGK93_10710, CGK93_10785, CGK93_12365, CGK93_12470, CGK93_22170; [acyl-carrier-protein] S-malonyltransferase: CGK93_14320.
- L-Aspartate <=> Oxaloacetate. L-Aspartate + 2-Oxoglutarate <=> Oxaloacetate + L-Glutamate (R00355, EC 2.6.1.1). Catalysed by aspartate aminotransferase: CGK93_16930.
- Phosphoenolpyruvate + Glycerone <=> Pyruvate + Glycerone phosphate (R01012, EC 2.7.1.121). Catalysed by phosphoenolpyruvate---glycerone phosphotransferase subunit DhaK: CGK93_01065.
- Pyruvate <=> Phosphoenolpyruvate. ATP + Pyruvate <=> ADP + Phosphoenolpyruvate (R00200, EC 2.7.1.40). Catalysed by pyruvate kinase: pyk (CGK93_09675).
- Pyruvate <=> Acetyl-CoA. Pyruvate + CoA + NAD+ <=> Acetyl-CoA + CO2 + NADH + H+ (R00209, EC 1.2.1.104). Catalysed by pyruvate dehydrogenase E1 component: aceE (CGK93_14310), aceE (CGK93_19010); dihydrolipoyl dehydrogenase: lpdA; pyruvate dehydrogenase E2 component (dihydrolipoyllysine-residue acetyltransferase): sucB (CGK93_09030).
- Oxaloacetate <=> Phosphoenolpyruvate. GTP + Oxaloacetate <=> GDP + Phosphoenolpyruvate + CO2 (R00431, EC 4.1.1.32). Catalysed by phosphoenolpyruvate carboxykinase (GTP): CGK93_04355.
- Oxaloacetate <=> Phosphoenolpyruvate. ITP + Oxaloacetate <=> IDP + Phosphoenolpyruvate + CO2 (R00726, EC 4.1.1.32). Catalysed by phosphoenolpyruvate carboxykinase (GTP): CGK93_04355.
- Dopamine <=> 3,4-Dihydroxyphenylacetaldehyde. Dopamine + H2O + Oxygen <=> 3,4-Dihydroxyphenylacetaldehyde + Ammonia + Hydrogen peroxide (R04300, EC 1.4.3.21). Catalysed by primary-amine oxidase: CGK93_20330.
- L-Tyrosine <=> 3-(4-Hydroxyphenyl)pyruvate. L-Tyrosine + 2-Oxoglutarate <=> 3-(4-Hydroxyphenyl)pyruvate + L-Glutamate (R00734, EC 2.6.1.1, 2.6.1.9). Catalysed by aspartate aminotransferase: CGK93_16930; histidinol-phosphate aminotransferase: CGK93_08270, CGK93_21685.
- Isopentenyl diphosphate + Geranyl diphosphate <=> 2-cis,6-trans-Farnesyl diphosphate. Geranyl diphosphate + Isopentenyl diphosphate <=> 2-cis,6-trans-Farnesyl diphosphate + Diphosphate (R08528, EC 2.5.1.68). Catalysed by short-chain Z-isoprenyl diphosphate synthase: CGK93_06805.
- Dimethylallyl diphosphate <=> tRNA containing 6-isopentenyladenosine. Dimethylallyl diphosphate + tRNA adenine <=> Diphosphate + tRNA containing 6-isopentenyladenosine (R01122, EC 2.5.1.75). Catalysed by tRNA dimethylallyltransferase: CGK93_08235.
- Dimethylallyl diphosphate <=> 1-Hydroxy-2-methyl-2-butenyl 4-diphosphate. Dimethylallyl diphosphate + 2 Oxidized ferredoxin + H2O <=> 1-Hydroxy-2-methyl-2-butenyl 4-diphosphate + 2 Reduced ferredoxin + 2 H+ (R08210, EC 1.17.7.4). Catalysed by 4-hydroxy-3-methylbut-2-en-1-yl diphosphate reductase: CGK93_16165.
- Menaquinone <=> Menaquinol. Menaquinone + H+ + NADH <=> Menaquinol + NAD+ (R02964, EC 1.6.5.2). Catalysed by NAD(P)H dehydrogenase (quinone): CGK93_02155.
- Isochorismate <=> Salicylate. Isochorismate <=> Salicylate + Pyruvate (R06602, EC 4.2.99.21). Catalysed by isochorismate pyruvate lyase: CGK93_05625.
- Phylloquinol <=> Phylloquinone. Phylloquinone + NADH + H+ <=> Phylloquinol + NAD+ (R03816, EC 1.6.5.2). Catalysed by NAD(P)H dehydrogenase (quinone): CGK93_02155.
- Diacetyl <=> (S)-Acetoin. Diacetyl + NADH + H+ <=> (S)-Acetoin + NAD+ (R09078, EC 1.1.1.304). Catalysed by meso-butanediol dehydrogenase / (S,S)-butanediol dehydrogenase / diacetyl reductase: CGK93_11085.
- L-Valine <=> 3-Methyl-2-oxobutanoic acid. L-Valine + Pyruvate <=> 3-Methyl-2-oxobutanoic acid + L-Alanine (R01215, EC 2.6.1.66). Catalysed by alanine-synthesizing transaminase: CGK93_16190, CGK93_20305.
- 2-Oxoglutarate <=> Succinyl-CoA. 2-Oxoglutarate + CoA + NAD+ <=> Succinyl-CoA + CO2 + NADH + H+ (R08549, EC 1.2.1.105). Catalysed by dihydrolipoyl dehydrogenase: lpdA; multifunctional 2-oxoglutarate metabolism enzyme: CGK93_15290.
- L-Glutamate <=> 2-Oxoglutarate. 2 L-Glutamate + NADP+ <=> L-Glutamine + 2-Oxoglutarate + NADPH + H+ (R00114, EC 1.4.1.13). Catalysed by glutamate synthase (NADPH) small chain: gltD (CGK93_09670).
- L-Glutamate <=> L-Glutamyl 5-phosphate. ATP + L-Glutamate <=> ADP + L-Glutamyl 5-phosphate (R00239, EC 2.7.2.11). Catalysed by glutamate 5-kinase: CGK93_13615.
- L-Glutamate <=> N-Acetyl-L-glutamate. Acetyl-CoA + L-Glutamate <=> CoA + N-Acetyl-L-glutamate (R00259, EC 2.3.1.1). Catalysed by amino-acid N-acetyltransferase: CGK93_01040; glutamate N-acetyltransferase / amino-acid N-acetyltransferase: CGK93_08445; N-acetylglutamate synthase: CGK93_13270.
- N-Acetyl-L-glutamate <=> N-Acetyl-L-glutamate 5-phosphate. ATP + N-Acetyl-L-glutamate <=> ADP + N-Acetyl-L-glutamate 5-phosphate (R02649, EC 2.7.2.8). Catalysed by acetylglutamate kinase: argB (CGK93_08450).
- Links L-2,4-Diaminobutanoate and 1,3-Diaminopropane. L-2,4-Diaminobutanoate <=> 1,3-Diaminopropane + CO2 (R07650, EC 4.1.1.86). Catalysed by L-2,4-diaminobutyrate decarboxylase: CGK93_01525.
- Uroporphyrinogen I <=> Coproporphyrinogen I. Uroporphyrinogen I <=> Coproporphyrinogen I + 4 CO2 (R04972, EC 4.1.1.37). Catalysed by uroporphyrinogen decarboxylase: CGK93_15895.
- Coproporphyrinogen III <=> Coproporphyrin III. Coproporphyrinogen III + 3 Oxygen <=> Coproporphyrin III + 3 Hydrogen peroxide (R04178, EC 1.3.3.15). Catalysed by protoporphyrinogen/coproporphyrinogen III oxidase: hemG.
- Heme <=> Heme O. Heme + H2O + trans,trans-Farnesyl diphosphate <=> Heme O + Diphosphate (R07411, EC 2.5.1.141). Catalysed by heme o synthase: CGK93_12235.
- Heme O <=> Heme A. Heme O + H2O + 2 Acceptor <=> Heme A + 2 Reduced acceptor (R07412, EC 1.17.99.9). Catalysed by heme a synthase: CGK93_12265.
- 3-Phospho-D-glycerate <=> 3-Phospho-D-glyceroyl phosphate. ATP + 3-Phospho-D-glycerate <=> ADP + 3-Phospho-D-glyceroyl phosphate (R01512, EC 2.7.2.3). Catalysed by phosphoglycerate kinase: pgk (CGK93_12185).
- 3-Phospho-D-glycerate <=> 3-Phosphonooxypyruvate. 3-Phospho-D-glycerate + NAD+ <=> 3-Phosphonooxypyruvate + NADH + H+ (R01513, EC 1.1.1.95). Catalysed by D-3-phosphoglycerate dehydrogenase / 2-oxoglutarate reductase: CGK93_14675, CGK93_22335.
- L-Serine <=> Pyruvate. L-Serine <=> Pyruvate + Ammonia (R00220, EC 4.3.1.17, 4.3.1.19). Catalysed by L-serine dehydratase: CGK93_05115, CGK93_21305, CGK93_22500; threonine dehydratase: CGK93_06765, CGK93_20850.
- L-Serine <=> O-Phospho-L-serine. O-Phospho-L-serine + H2O <=> L-Serine + Orthophosphate (R00582, EC 3.1.3.3). Catalysed by phosphoserine phosphatase: serB (CGK93_12385).
- O-Phospho-L-serine <=> 3-Phosphonooxypyruvate. O-Phospho-L-serine + 2-Oxoglutarate <=> 3-Phosphonooxypyruvate + L-Glutamate (R04173, EC 2.6.1.52). Catalysed by phosphoserine aminotransferase: CGK93_05250.
- L-Serine <=> L-Cysteine. L-Serine + Hydrogen sulfide <=> L-Cysteine + H2O (R00891, EC 4.2.1.22). Catalysed by cystathionine beta-synthase: CGK93_17275, CGK93_20475.
- L-Serine <=> L-Cystathionine. L-Serine + L-Homocysteine <=> L-Cystathionine + H2O (R01290, EC 4.2.1.22). Catalysed by cystathionine beta-synthase: CGK93_17275, CGK93_20475.
- 2-(2'-Methylthio)ethylmalic acid <=> 3-(2'-Methylthio)ethylmalic acid (R08620, EC 4.2.1.170). Catalysed by 3-isopropylmalate/(R)-2-methylmalate dehydratase large subunit: leuC.
- 2-Oxo-5-methylthiopentanoic acid <=> Homomethionine. 2-Oxo-5-methylthiopentanoic acid + L-Amino acid <=> Homomethionine + 2-Oxo acid (R08622, EC 2.6.1.-). Catalysed by branched-chain amino acid aminotransferase: CGK93_14630.
- L-Homocysteine <=> L-Methionine. 5-Methyltetrahydropteroyltri-L-glutamate + L-Homocysteine <=> Tetrahydropteroyltri-L-glutamate + L-Methionine (R04405, EC 2.1.1.14). Catalysed by 5-methyltetrahydropteroyltriglutamate--homocysteine methyltransferase: CGK93_11345.
- L-Homocysteine <=> L-Methionine. S-Methyl-L-methionine + L-Homocysteine <=> 2 L-Methionine (R11063, EC 2.1.1.10). Catalysed by homocysteine S-methyltransferase: CGK93_17575.
- D-Glycerate <=> 2-Phospho-D-glycerate. D-Glycerate + ATP <=> 2-Phospho-D-glycerate + ADP (R08572, EC 2.7.1.165). Catalysed by glycerate 2-kinase: CGK93_00425, CGK93_10720, CGK93_19735.
- 2-Phospho-D-glycerate <=> Phosphoenolpyruvate. 2-Phospho-D-glycerate <=> Phosphoenolpyruvate + H2O (R00658, EC 4.2.1.11). Catalysed by enolase 1/2/3: CGK93_06665.
- 2-Phospho-D-glycerate <=> 3-Phospho-D-glycerate (R01518, EC 5.4.2.11). Catalysed by 2,3-bisphosphoglycerate-dependent phosphoglycerate mutase: CGK93_04530.
- Ammonia <=> L-Glutamine. L-Glutamine + H2O <=> L-Glutamate + Ammonia (R00256, EC 3.5.1.2, 6.3.5.5). Catalysed by glutaminase: CGK93_01985, CGK93_17490; carbamoyl-phosphate synthase large subunit: carB; carbamoyl-phosphate synthase small subunit: CGK93_13165; phosphoribosylformylglycinamidine synthase subunit PurQ / glutaminase: CGK93_03295.
- L-Proline <=> (S)-1-Pyrroline-5-carboxylate. L-Proline + NAD+ <=> (S)-1-Pyrroline-5-carboxylate + NADH + H+ (R01248, EC 1.5.1.2). Catalysed by pyrroline-5-carboxylate reductase: proC (CGK93_18690).
- L-Proline <=> (S)-1-Pyrroline-5-carboxylate. L-Proline + NADP+ <=> (S)-1-Pyrroline-5-carboxylate + NADPH + H+ (R01251, EC 1.5.1.2). Catalysed by pyrroline-5-carboxylate reductase: proC.
- L-Proline <=> (S)-1-Pyrroline-5-carboxylate. L-Proline + Quinone <=> (S)-1-Pyrroline-5-carboxylate + Hydroquinone (R01253, EC 1.5.5.2). Catalysed by proline dehydrogenase: CGK93_00510; RHH-type transcriptional regulator, proline utilization regulon repressor / proline dehydrogenase / delta 1-pyrroline-5-carboxylate dehydrogenase: CGK93_03500.
- ATP + Glycerol <=> ADP + sn-Glycerol 3-phosphate (R00847, EC 2.7.1.30). Catalysed by glycerol kinase: glpK (CGK93_13090).
- Links sn-Glycerol 3-phosphate and Glycerol. sn-Glycerol 3-phosphate + H2O <=> Glycerol + Orthophosphate (R00841, EC 3.1.3.21). Catalysed by glycerol-1-phosphatase: CGK93_08525.
- Phosphatidate <=> CDP-diacylglycerol. CTP + Phosphatidate <=> Diphosphate + CDP-diacylglycerol (R01799, EC 2.7.7.41). Catalysed by phosphatidate cytidylyltransferase: CGK93_07800.
- Phosphatidate <=> 1-Acyl-sn-glycerol 3-phosphate. Phosphatidate + CoA <=> 1-Acyl-sn-glycerol 3-phosphate + Acyl-CoA (R02241, EC 2.3.1.51). Catalysed by 1-acyl-sn-glycerol-3-phosphate acyltransferase: CGK93_08740, CGK93_12150, CGK93_14560.
- Phosphatidylcholine <=> 1,2-Diacyl-sn-glycerol. Phosphatidylcholine + H2O <=> 1,2-Diacyl-sn-glycerol + Choline phosphate (R01312, EC 3.1.4.3). Catalysed by phospholipase C: CGK93_17260.
- 1,2-Diacyl-sn-glycerol <=> Phosphatidate. ATP + 1,2-Diacyl-sn-glycerol <=> ADP + Phosphatidate (R02240, EC 2.7.1.107). Catalysed by diacylglycerol kinase (ATP): CGK93_00700, CGK93_15695, CGK93_18010, CGK93_23075.
- Phosphatidylethanolamine <=> 1,2-Diacyl-sn-glycerol. Phosphatidylethanolamine + H2O <=> 1,2-Diacyl-sn-glycerol + Ethanolamine phosphate (R02052, EC 3.1.4.3). Catalysed by phospholipase C: CGK93_17260.
- ADP <=> ATP. ATP + NDP <=> ADP + Nucleoside triphosphate (R00331, EC 2.7.4.6). Catalysed by nucleoside-diphosphate kinase: CGK93_13650.
- L-Glutamate 5-semialdehyde <=> L-Glutamyl 5-phosphate. L-Glutamate 5-semialdehyde + Orthophosphate + NADP+ <=> L-Glutamyl 5-phosphate + NADPH + H+ (R03313, EC 1.2.1.41). Catalysed by glutamate-5-semialdehyde dehydrogenase: CGK93_13610.
- N-Acetyl-L-glutamate 5-semialdehyde <=> N-Acetyl-L-glutamate 5-phosphate. N-Acetyl-L-glutamate 5-semialdehyde + Orthophosphate + NADP+ <=> N-Acetyl-L-glutamate 5-phosphate + NADPH + H+ (R03443, EC 1.2.1.38). Catalysed by N-acetyl-gamma-glutamyl-phosphate reductase: CGK93_08440.
- N-Methylputrescine <=> 1-Methylpyrrolinium. N-Methylputrescine + Oxygen + H+ <=> 1-Methylpyrrolinium + Hydrogen peroxide + Ammonia (R04027, EC 1.4.3.21). Catalysed by primary-amine oxidase: CGK93_20330.
- sn-Glycerol 3-phosphate <=> Glycerone phosphate. sn-Glycerol 3-phosphate + NAD+ <=> Glycerone phosphate + NADH + H+ (R00842, EC 1.1.1.94). Catalysed by glycerol-3-phosphate dehydrogenase (NAD(P)+): CGK93_14555.
- sn-Glycerol 3-phosphate <=> Glycerone phosphate. sn-Glycerol 3-phosphate + NADP+ <=> Glycerone phosphate + NADPH + H+ (R00844, EC 1.1.1.94). Catalysed by glycerol-3-phosphate dehydrogenase (NAD(P)+): CGK93_14555.
- sn-Glycerol 3-phosphate <=> Glycerone phosphate. sn-Glycerol 3-phosphate + FAD <=> Glycerone phosphate + FADH2 (R00848, EC 1.1.5.3). Catalysed by glycerol-3-phosphate dehydrogenase: CGK93_13100, CGK93_16385.
- D-Ribulose 5-phosphate <=> D-Xylulose 5-phosphate (R01529, EC 5.1.3.1). Catalysed by ribulose-phosphate 3-epimerase: rpe (CGK93_09570).
